2,4,5-trichlorophenoxyacetate degradation in an organism or community that the file does not name
Subsystem of Faecimonas_gallistercoris_corn_gapFilled_adapted (ParkinsonLab/Chicken_microbiome), a genome-scale metabolic model of an organism or community that the file does not name. It holds 3 reactions and 1 gene.

reaction | equation | compartment | EC | gene rule | PMID
3-oxoadipate:NAD+ oxidoreductase | H+ + NADH + Maleylacetate -> NAD + 3-Oxoadipate | cytosol | 1.3.1.32 | k141_318_11083_9659 | -
3-oxoadipate:NADP+ oxidoreductase | H+ + NADPH + Maleylacetate -> NADP + 3-Oxoadipate | cytosol | 1.3.1.32 | k141_318_11083_9659 | -
maleylacetate reductase | H+ + NADH + 5-Methylmaleylacetate -> NAD + 2-Methyl-3-oxoadipate | cytosol | 1.3.1.32 | k141_318_11083_9659 | -